One subsystem of Path2Models BMID000000141437, a genome-scale metabolic model of Arcobacter butzleri ED-1: 6 reactions and 11 genes.
The model assigns no subsystems; reactions are grouped by the KEGG pathway of their KEGG reaction, so a group may be only a fragment of its pathway. Arrows are two-way because the pipeline did not curate directions.

- H(+) + malonyl-CoA(5-) + ADP + phosphate <=> acetyl-CoA(4-) + ATP + bicarbonate in the intracellular. Acetyl-CoA:carbon-dioxide ligase (ADP-forming) (EC 6.4.1.2), encoded by ABED_0040 or ABED_0041 or ABED_0421 or ABED_1862.
- ATP + propionate <=> propanoyl phosphate + ADP in the intracellular. ATP:propanoate phosphotransferase (EC 2.7.2.1, 2.7.2.15), encoded by ABED_0467 or ABED_0469 or ABED_0471.
- CoA + propanoyl phosphate <=> propionyl-CoA(4-) + phosphate in the intracellular. propanoyl-CoA:phosphate propanoyltransferase (EC 2.3.1.8, 2.3.1.n10), encoded by ABED_0468.
- H2O + oxaloacetate + propionyl-CoA(4-) <=> H(+) + (2R,3S)-2-methylcitrate + CoA in the intracellular. propanoyl-CoA:oxaloacetate C-propanoyltransferase (thioester-hydrolysing, 1-carboxyethyl-forming) (EC 2.3.3.5, 4.1.3.31), encoded by ABED_0260.
- pyruvate + succinate(2-) <=> (2S,3R)-3-hydroxybutane-1,2,3-tricarboxylate in the intracellular. (2S,3R)-3-hydroxybutane-1,2,3-tricarboxylate pyruvate-lyase (succinate-forming) (EC 4.1.3.30), encoded by ABED_0259.
- (2S,3R)-3-hydroxybutane-1,2,3-tricarboxylate <=> (Z)-but-2-ene-1,2,3-tricarboxylate + H2O in the intracellular. (2S,3R)-3-Hydroxybutane-1,2,3-tricarboxylate hydro-lyase (EC 4.2.1.99), encoded by ABED_1343.

Subsystem: Propanoate metabolism